D-Glutamine and D-glutamate metabolism in Parabacteroides distasonis (strain ATCC 8503 / DSM 20701 / NCTC 11152)
Subsystem of Path2Models BMID000000140276, a genome-scale metabolic model of Parabacteroides distasonis (strain ATCC 8503 / DSM 20701 / NCTC 11152). It holds 7 reactions and 29 genes.
The model assigns no subsystems; reactions are grouped by the KEGG pathway of their KEGG reaction, so a group may be only a fragment of its pathway. Arrows are two-way because the pipeline did not curate directions.

- H2O + L-glutamine zwitterion ⇌ NH4(+) + L-glutamate in the intracellular. L-Glutamine amidohydrolase (EC 1.4.1.13, 1.4.7.1, 3.5.1.2, 3.5.1.38, 4.3.3.6, 6.3.5.4, 6.3.5.5), encoded by BDI_0820 or BDI_0320 or BDI_3771 or BDI_3923 or MetaCyc_GCNH_324_MONOMER or MetaCyc_GCNH_325_MONOMER or MetaCyc_GCNH_326_MONOMER or MetaCyc_GCNH_976_MONOMER or MetaCyc_GCNH_3419_MONOMER or MetaCyc_GCNH_3676_MONOMER or MetaCyc_GCNH_431_MONOMER or MetaCyc_GCNH_579_MONOMER or MetaCyc_GCNH_819_MONOMER. KEGG R00256.
- H2O + NADP(+) + L-glutamate ⇌ H(+) + NH4(+) + 2-oxoglutarate + NADPH in the intracellular. L-Glutamate:NADP+ oxidoreductase (deaminating) (EC 1.4.1.13, 1.4.1.2, 1.4.1.3, 1.4.1.4), encoded by BDI_3804 or BDI_3809 or BDI_0325 or BDI_0326 or BDI_2026 or BDI_3491 or BDI_3682 or MetaCyc_GCNH_325_MONOMER or MetaCyc_GCNH_326_MONOMER or MetaCyc_GCNH_3676_MONOMER or MetaCyc_GCNH_3798_MONOMER or MetaCyc_GCNH_3803_MONOMER. KEGG R00248.
- H2O + NAD(+) + L-glutamate ⇌ H(+) + NADH(2-) + NH4(+) + 2-oxoglutarate in the intracellular. L-glutamate:NAD+ oxidoreductase (deaminating) (EC 1.4.1.2, 1.4.1.3, 1.4.1.4), encoded by BDI_3804 or BDI_3809 or BDI_0325 or BDI_0326 or BDI_2026 or BDI_3491 or BDI_3682. KEGG R00243.
- NH4(+) + D-glutamate ⇌ D-glutamine + H2O in the intracellular. D-Glutamine amidohydrolase (EC 3.5.1.2, 3.5.1.35, 3.5.1.38), encoded by BDI_0820. KEGG R01579.
- L-glutamate ⇌ D-glutamate in the intracellular. glutamate racemase (EC 5.1.1.3), encoded by BDI_3702 or MetaCyc_GCNH_3696_MONOMER. KEGG R00260.
- H(+) + ADP + phosphate + UDP-N-acetylmuramoyl-L-alanyl-D-glutamate(4-) ⇌ UDP-N-acetylmuramoyl-L-alaninate(3-) + ATP + D-glutamate in the intracellular. UDP-N-acetylmuramoyl-L-alanine:D-glutamate ligase(ADP-forming) (EC 6.3.2.9), encoded by BDI_2489 or MetaCyc_GCNH_2483_MONOMER. KEGG R02783.
- H(+) + UDP-N-acetylmuramoyl-L-alaninate(3-) + ADP + phosphate ⇌ ATP + L-alanine zwitterion + UDP-N-acetyl-alpha-D-muramate in the intracellular. UDP-N-acetylmuramate:L-alanine ligase (ADP-forming) (EC 6.3.2.8), encoded by BDI_2486 or MetaCyc_GCNH_2507_MONOMER or MetaCyc_GCNH_2480_MONOMER. KEGG R03193.